Starch and sucrose metabolism in Staphylococcus aureus subsp aureus VRS1
Subsystem of AGORA2 Staphylococcus aureus subsp aureus VRS1, a genome-scale metabolic model of Staphylococcus aureus subsp aureus VRS1, version 2.01. It holds 5 reactions and 3 genes.

1. beta-fructofuranosidase (FFSD), EC 3.2.1.26
   Water + Sucrose 6-phosphate → D-Fructose + D-Glucose 6-phosphate  (cytosol)

2. Alpha-Glucosidase (MALT), EC 3.2.1.20
   Water + Maltose → 2 D-glucose  (cytosol)
   Genes: MQA_RS12425

3. maltose-6-phosphate hydrolase (MALT6PH), EC 3.2.1.122
   Water + Maltose 6-phosphate → D-Glucose 6-phosphate + D-glucose  (cytosol)

4. maltose O-acetyltransferase (MALTATr), EC 2.3.1.79
   Acetyl-CoA + Maltose ⇌ Acetyl-maltose + Coenzyme A  (cytosol)
   Genes: MQA_RS17730

5. trehalose-6-phosphate hydrolase (TRE6PH), EC 3.2.1.93
   Water + alpha,alpha-Trehalose 6-phosphate → D-Glucose 6-phosphate + D-glucose  (cytosol)
   Genes: MQA_RS07575

Genes: MQA_RS12425, MQA_RS17730, MQA_RS07575